Glutamate metabolism in Propionibacterium acnes KPA171202
Subsystem of AGORA 1.03 Propionibacterium acnes KPA171202, a genome-scale metabolic model of Propionibacterium acnes KPA171202. It holds 9 reactions and 13 genes.

- D-Glutamate <-> L-glutamate(1-) in the cytosol. glutamate racemase (EC 5.1.1.3), encoded by 267747.1.peg.1642.
- ATP + L-glutamate(1-) + Ammonium -> ADP + L-glutamine + proton + hydrogenphosphate in the cytosol. Glutamine Synthetase (EC 6.3.1.2), encoded by 267747.1.peg.655 or 267747.1.peg.662.
- L-glutamine + Water -> L-glutamate(1-) + Ammonium in the cytosol. glutaminase (EC 1.4.1.13, 1.4.7.1, 3.5.1.2), encoded by g.580.peg.1446.
- L-glutamate(1-) + Water + Nicotinamide adenine dinucleotide -> 2-Oxoglutarate + proton + Nicotinamide adenine dinucleotide - reduced + Ammonium in the cytosol. glutamate dehydrogenase (NAD) (EC 1.4.1.2, 1.4.1.3, 1.4.1.4), encoded by 267747.1.peg.1313.
- L-glutamate(1-) + Water + Nicotinamide adenine dinucleotide phosphate <-> 2-Oxoglutarate + proton + Nicotinamide adenine dinucleotide phosphate - reduced + Ammonium in the cytosol. glutamate dehydrogenase (NADP) (EC 1.4.1.13, 1.4.1.3, 1.4.1.4), encoded by 267747.1.peg.1495.
- 2 L-glutamate(1-) + Nicotinamide adenine dinucleotide phosphate <-> 2-Oxoglutarate + L-glutamine + proton + Nicotinamide adenine dinucleotide phosphate - reduced in the cytosol. L-Glutamate:NADP+ oxidoreductase (transaminating), encoded by (g.580.peg.664 or g.580.peg.558) and (g.580.peg.444).
- 2-Oxoglutarate + L-glutamine + proton + Nicotinamide adenine dinucleotide phosphate - reduced -> 2 L-glutamate(1-) + Nicotinamide adenine dinucleotide phosphate in the cytosol. glutamate synthase (NADPH) (EC 1.4.1.13), encoded by 267747.1.peg.1117 or 267747.1.peg.1118 or 267747.1.peg.155.
- 1-Pyrroline-5-carboxylate + 2 Water + Nicotinamide adenine dinucleotide -> L-glutamate(1-) + proton + Nicotinamide adenine dinucleotide - reduced in the cytosol. 1-pyrroline-5-carboxylate dehydrogenase (EC 1.2.1.88, 1.5.1.12), encoded by g.580.peg.2217.
- L-Glutamate 5-semialdehyde + Water + Nicotinamide adenine dinucleotide -> L-glutamate(1-) + 2 proton + Nicotinamide adenine dinucleotide - reduced in the cytosol. 1-pyrroline-5-carboxylate dehydrogenase (EC 1.2.1.88, 1.5.1.12), encoded by g.580.peg.2217.